AGORA2 Streptococcus pneumoniae GA17484: Terpenoid backbone biosynthesis
Organism: Streptococcus pneumoniae GA17484
9 reactions and 1 gene.

- Glyceraldehyde 3-phosphate + H+ + Pyruvate => CO2 + 1-deoxy-D-xylulose 5-phosphate in the cytosol. 1-deoxy-D-xylulose 5-phosphate synthase (EC 4.1.3.37), no gene assigned. MetaNetX MNXR55306.
- 1-deoxy-D-xylulose 5-phosphate + H+ + NADPH => 2-C-methyl-D-erythritol 4-phosphate + NADP+ in the cytosol. 1-deoxy-D-xylulose reductoisomerase (EC 1.1.1.267), no gene assigned.
- 2-C-methyl-D-erythritol 4-phosphate + CTP + H+ => 4-(cytidine 5-diphospho)-2-C-methyl-D-erythritol + Diphosphate in the cytosol. 2-C-methyl-D-erythritol 4-phosphate cytidylyltransferase (EC 2.7.7.60), encoded by CN38_RS10830. MetaNetX MNXR69431.
- 4-(cytidine 5-diphospho)-2-C-methyl-D-erythritol + ATP => 2-phospho-4-(cytidine 5-diphospho)-2-C-methyl-D-erythritol + ADP + H+ in the cytosol. 4-(cytidine 5-diphospho)-2-C-methyl-D-erythritol kinase (EC 2.7.1.148), no gene assigned. MetaNetX MNXR1102.
- 2-phospho-4-(cytidine 5-diphospho)-2-C-methyl-D-erythritol => 2-C-methyl-D-erythritol 2,4-cyclodiphosphate + CMP in the cytosol. 2-C-methyl-D-erythritol 2,4-cyclodiphosphate synthase (EC 4.6.1.12), no gene assigned. MetaNetX MNXR3474.
- 2-C-methyl-D-erythritol 2,4-cyclodiphosphate + NADH => 1-hydroxy-2-methyl-2-(E)-butenyl 4-diphosphate + H2O + NAD+ in the cytosol. 2C-methyl-D-erythritol 2,4 cyclodiphosphate dehydratase (EC 1.17.7.1), no gene assigned. MetaNetX MNXR55700.
- 1-hydroxy-2-methyl-2-(E)-butenyl 4-diphosphate + H+ + NADH => Dimethylallyl diphosphate + H2O + NAD+ in the cytosol. 1-hydroxy-2-methyl-2-(E)-butenyl 4-diphosphate reductase (dmpp) (EC 1.17.1.2), no gene assigned. MetaNetX MNXR68731.
- Farnesyl diphosphate + 4 Isopentenyl diphosphate => all-trans-Heptaprenyl diphosphate + 4 Diphosphate in the cytosol. prenyl transferase (EC 2.5.1.30), no gene assigned.
- all-trans-Heptaprenyl diphosphate + Isopentenyl diphosphate => all-trans-Octaprenyl diphosphate + Diphosphate in the cytosol. all-trans-Heptaprenyltransferase (EC 2.5.1.90), no gene assigned. MetaNetX MNXR74518.